One subsystem of Pseudomonas_aeruginosa_BLD15_1_SEED_model (liaochen1988/Source_code_for_Pseudomonas_Metabolomics_Paper), a genome-scale metabolic model of Pseudomonas aeruginosa: 10 reactions and 7 genes.
The model file names no subsystems; reactions are grouped by the subsystem or pathway that their identifiers have in BiGG, VMH, KEGG or MetaCyc, so a group may be only a fragment of its pathway.

1. 5-methyltetrahydrofolate:NADP+ oxidoreductase, EC 1.5.1.20
   NADP + 5-Methyltetrahydrofolate <-> NADPH + H+ + 5-10-Methylenetetrahydrofolate  (cytosol_0)
   Genes: fig|287.6641.peg.494

2. 5,10-methylenetetrahydrofolate:NADP+ oxidoreductase, EC 1.5.1.5
   NADP + 5-10-Methylenetetrahydrofolate <-> NADPH + 5-10-Methenyltetrahydrofolate  (cytosol_0)
   Genes: fig|287.6641.peg.3938 and fig|287.6641.peg.3938

3. 5,10-Methenyltetrahydrofolate 5-hydrolase(decyclizing), EC 3.5.4.9
   H2O + 5-10-Methenyltetrahydrofolate <-> H+ + 10-Formyltetrahydrofolate  (cytosol_0)
   Genes: fig|287.6641.peg.3938 and fig|287.6641.peg.3938

4. rxn03005, EC 2.1.2.2
   2 H+ + Tetrahydrofolate + N-Formyl-GAR <-> H2O + 5-10-Methenyltetrahydrofolate + GAR  (cytosol_0)
   Genes: fig|287.6641.peg.4828

5. S Aminomethyldihydrolipoylprotein 6S tetrahydrofolate aminomethyltransferase ammonia forming, EC 2.1.2.10
   H2O + 5-10-Methenyltetrahydrofolate <-> H+ + 5-Formyltetrahydrofolate  (cytosol_0)
   Genes: fig|287.6641.peg.4828

6. 5-Formyltetrahydrofolate:L-glutamate N-formiminotransferase, EC 2.1.2.5
   L-Glutamate + 5-Formyltetrahydrofolate <-> H+ + Tetrahydrofolate + N-Formyl-L-glutamate  (cytosol_0)
   Genes: fig|287.6641.peg.18

7. 5,6,7,8-Tetrahydrofolate:NADP+ oxidoreductase, EC 1.5.1.3
   NADP + Tetrahydrofolate <-> NADPH + H+ + Dihydrofolate  (cytosol_0)
   Genes: fig|287.6641.peg.1663 or fig|287.6641.peg.411

8. Dihydrofolate:NADP+ oxidoreductase, EC 1.5.1.3
   NADP + Dihydrofolate <-> NADPH + H+ + Folate  (cytosol_0)
   Genes: fig|287.6641.peg.1663 or fig|287.6641.peg.411

9. 5-Formyltetrahydrofolate cyclo-ligase (ADP-forming), EC 6.3.3.2
   ATP + 5-Formyltetrahydrofolate -> ADP + Phosphate + 5-10-Methenyltetrahydrofolate  (cytosol_0)
   Genes: fig|287.6641.peg.6236

10. 5-methyltetrahydrofolate:NAD+ oxidoreductase, EC 1.5.1.20
   NAD + 5-Methyltetrahydrofolate <-> NADH + H+ + 5-10-Methylenetetrahydrofolate  (cytosol_0)
   Genes: fig|287.6641.peg.494

Genes: fig|287.6641.peg.494, fig|287.6641.peg.3938, fig|287.6641.peg.18, fig|287.6641.peg.6236, fig|287.6641.peg.4828, fig|287.6641.peg.1663, fig|287.6641.peg.411

Subsystem: One carbon pool by folate